Flavonoid, isoflavonoid, and polyphenol metabolism in Streptococcus infantis X
Subsystem of AGORA2 Streptococcus infantis X, a genome-scale metabolic model of Streptococcus infantis X, version 2.01. It holds 16 reactions and 15 genes.

1. S-Adenosyl-L-methionine:zymosterol C-methyltransferase (AMZMT)
   S-Adenosyl-L-methionine + zymosterol ⇌ S-Adenosyl-L-homocysteine + Fecosterol + H+  (cytosol)
   Genes: WP_006148085.1 or HMPREF1124_RS05135

2. S-Adenosyl-L-methionine: Cycloartenol Methyltransferase (CARTNLMT)
   S-Adenosyl-L-methionine + Cycloartenol ⇌ 24-Methylenecycloartanol + S-Adenosyl-L-homocysteine + H+  (cytosol)
   Genes: HMPREF1124_RS05135 or WP_006148085.1

3. hydroxycinnamoyl-CoA:anthocyanidin 3,5-diglucoside 5-O-glucoside-6-O-hydroxycinnamoyltransferase (HCCOAHCLT)
   Caffeoyl-CoA + Pelargonidin 3,5-di-beta-D-glucoside ⇌ CoA + H+ + Pelargonidin 3-glucoside 5-caffeoylglucoside  (cytosol)
   Genes: HMPREF1124_RS07010

4. hydroxycinnamoyl-CoA:anthocyanidin 3,5-diglucoside 5-O-glucoside-6-O-hydroxycinnamoyltransferase (HCCOAHCMLT)
   Caffeoyl-CoA + Delphinidin 3,5-diglucoside ⇌ CoA + Delphinidin 3-glucoside 5-caffoyl-glucoside + H+  (cytosol)
   Genes: HMPREF1124_RS07010

5. hydroxycinnamoyl-CoA:anthocyanidin 3,5-diglucoside 5-O-glucoside-6-O-hydroxycinnamoyltransferase (HCCOAHCT)
   4-coumaroyl-CoA(4-) + Pelargonidin 3,5-di-beta-D-glucoside ⇌ Pelargonidin 3-O-beta-D-glucoside 5-O-(6-coumaroyl-beta-D-glucoside) + CoA  (cytosol)
   Genes: HMPREF1124_RS07010

6. hydroxycinnamoyl-CoA:anthocyanidin 3,5-diglucoside 5-O-glucoside-6-O-hydroxycinnamoyltransferase (HCLCOAHCT)
   4-coumaroyl-CoA(4-) + Delphinidin 3,5-diglucoside ⇌ Delphinidin 3-O-beta-D-glucoside 5-O-(6-coumaroyl-beta-D-glucoside) + CoA  (cytosol)
   Genes: HMPREF1124_RS07010

7. hydroxycinnamoyl-CoA:anthocyanidin 3,5-diglucoside 5-O-glucoside-6-O-hydroxycinnamoyltransferase (HCMLCOAHCLT)
   Caffeoyl-CoA + Cyanin ⇌ Cyanidin 3-glucoside 5-caffeoylglucoside + CoA + H+  (cytosol)
   Genes: HMPREF1124_RS07010

8. hydroxycinnamoyl-CoA:anthocyanidin 3,5-diglucoside 5-O-glucoside-6-O-hydroxycinnamoyltransferase (HCMLCOAHCT)
   4-coumaroyl-CoA(4-) + Cyanin ⇌ Cyanidin 3-O-beta-D-glucoside 5-O-(6-coumaroyl-beta-D-glucoside) + CoA  (cytosol)
   Genes: HMPREF1124_RS07010

9. 4-Methylumbelliferyl-acetate acylhydrolase (MBFRLAAH)
   4-Methylumbelliferyl acetate + H2O ⇌ Acetate + H+ + Hymecromone  (cytosol)
   Genes: WP_006151776.1

10. (R)-mandelate:NAD+ 2-oxidoreductase (MNDLTOR)
   NAD+ + (R)-Mandelate ⇌ Benzoylformate + H+ + NADH  (cytosol)
   Genes: WP_006152350.1 or HMPREF1124_RS07345

11. (R)-(+)-Citronellal:NAD+ Oxidoreductase (RCTRNLOR)
   H2O + NAD+ + (R)-(+)-Citronellal ⇌ Citronellate + 2 H+ + NADH  (cytosol)
   Genes: WP_006152350.1 or HMPREF1124_RS07345

12. (S)-(-)-Citronellal:NAD+ Oxidoreductase (SCTRNLOR)
   H2O + NAD+ + (S)-3,7-Dimethyloct-6-enal ⇌ Citronellate + 2 H+ + NADH  (cytosol)
   Genes: WP_006152350.1 or HMPREF1124_RS07345

13. thiomorpholine-3-carboxylate:NADP+ 5,6-oxidoreductase (TMCOR)
   NADP+ + Thiomorpholine 3-carboxylate ⇌ 3,4-Dehydrothiomorpholine-3-carboxylate + H+ + NADPH  (cytosol)
   Genes: WP_006151900.1 or WP_006152321.1 or WP_004252640.1

14. thiomorpholine-3-carboxylate:NAD+ 5,6-oxidoreductase (TMRPNCOR)
   NAD+ + Thiomorpholine 3-carboxylate ⇌ 3,4-Dehydrothiomorpholine-3-carboxylate + H+ + NADH  (cytosol)
   Genes: WP_004252640.1 or WP_006151900.1 or WP_006152321.1

15. violaxanthin-neoxanthin isomerase (epoxide-opening) (VXNTHNNI)
   Violaxanthin ⇌ Neoxanthin  (cytosol)
   Genes: WP_033686024.1 or WP_006152004.1 or WP_006151519.1 or HMPREF1124_RS10960 or WP_000240128.1 or WP_006152260.1

16. violaxanthin-neoxanthin isomerase (epoxide-opening) (VXTHNNXI)
   9-cis-Neoxanthin ⇌ 9-cis-Violaxanthin  (cytosol)
   Genes: WP_006152260.1 or WP_000240128.1 or HMPREF1124_RS10960 or WP_006152004.1 or WP_006151519.1 or WP_033686024.1